Propanoate metabolism in an organism or community that the file does not name
Subsystem of cv_C_griseus (natJimenez/eukaryo_methods), a genome-scale metabolic model of an organism or community that the file does not name. It holds 4 reactions and 15 genes.
The model file names no subsystems; reactions are grouped by the subsystem or pathway that their identifiers have in BiGG, VMH, KEGG or MetaCyc, so a group may be only a fragment of its pathway.

1. Alcohol dehydrogenase (L-lactaldehyde) (MNXR152942), EC 1.1.1.21, 1.1.1.6, 1.1.1.78
   L-Lactaldehyde + NAD+ ⇌ H+ + Methylglyoxal + NADH  (cytosol)
   Genes: EGW03289_1 or EGW04197_1 or EGW12439_1 or EGW14413_1 or EGW15111_1 or EGW15117_1
   KEGG R02531, R10715; MetaNetX MNXR95715

2. Aldose reductase (methylglyoxal) (MNXR95788), EC 1.1.1.-
   H+ + Methylglyoxal + NADPH → Acetol cytosol + NADP+  (cytosol)
   Genes: EGV93554_1 or EGV94590_1 or EGV95095_1 or EGV95623_1 or EGV96840_1 or EGV98808_1 or EGW09769_1 or EGW11570_1 or EGW12424_1
   Rhea 27986, 27987; KEGG R02528; MetaNetX MNXR95788

3. Methylglyoxal synthase (MNXR101551), EC 4.2.3.3
   Dihydroxyacetone phosphate → Methylglyoxal + Phosphate  (cytosol)
   Genes: none (spontaneous)
   Rhea 17937, 17938; KEGG R01016; MetaNetX MNXR101551

4. Phosphate acetyltransferase (MNXR188623), EC 2.3.1.222, 2.3.1.8
   Phosphate + Propanoyl-CoA → CoA + Propanoyl phosphate  (cytosol)
   Rhea 28046, 28047; KEGG R00921; MetaNetX MNXR102416